One subsystem of blankName (saracardoso/Metabolic_Models), a genome-scale metabolic model of Homo sapiens: 4034 reactions and 586 genes (part 5 of 21).

642. MAR05813
   alanine [cytosol] + isoleucine [extracellular] + Na+ [extracellular] => alanine [extracellular] + isoleucine [cytosol] + Na+ [cytosol]
   Genes: SLC7A6
   Evidence: PMID 14770309, 14770310 Closed in the default model.

643. MAR05832
   alanine [extracellular] + lysine [cytosol] + Na+ [extracellular] => alanine [cytosol] + lysine [extracellular] + Na+ [cytosol]
   Genes: SLC7A6
   Evidence: PMID 14770309, 14770310 Closed in the default model.

644. MAR05908
   alanine [cytosol] + lysine [extracellular] => alanine [extracellular] + lysine [cytosol]
   Genes: SLC7A9 and SLC7A6 and SLC3A1
   Evidence: PMID 14770309, 14770310 Closed in the default model.

645. MAR05833
   alanine [extracellular] + arginine [cytosol] + Na+ [extracellular] => alanine [cytosol] + arginine [extracellular] + Na+ [cytosol]
   Genes: SLC7A6
   Evidence: PMID 14770309, 14770310 Closed in the default model.

646. MAR05924
   alanine [cytosol] + arginine [extracellular] => alanine [extracellular] + arginine [cytosol]
   Genes: SLC7A9 and SLC7A6 and SLC3A1
   Evidence: PMID 14770309, 14770310 Closed in the default model.

647. MAR05834
   alanine [extracellular] + Na+ [extracellular] + ornithine [cytosol] => alanine [cytosol] + Na+ [cytosol] + ornithine [extracellular]
   Genes: SLC7A6
   Evidence: PMID 14770309, 14770310 Closed in the default model.

648. MAR05940
   alanine [cytosol] + ornithine [extracellular] => alanine [extracellular] + ornithine [cytosol]
   Genes: SLC7A9 and SLC7A6 and SLC3A1
   Evidence: PMID 14770309, 14770310 Closed in the default model.

649. MAR05835
   alanine [extracellular] + histidine [cytosol] + Na+ [extracellular] => alanine [cytosol] + histidine [extracellular] + Na+ [cytosol]
   Genes: SLC7A6
   Evidence: PMID 14770309, 14770310 Closed in the default model.

650. MAR05956
   alanine [cytosol] + histidine [extracellular] => alanine [extracellular] + histidine [cytosol]
   Genes: SLC7A9 and SLC7A6 and SLC3A1
   Evidence: PMID 14770309, 14770310 Closed in the default model.

651. MAR05836
   alanine [extracellular] + citrulline [cytosol] + Na+ [extracellular] => alanine [cytosol] + citrulline [extracellular] + Na+ [cytosol]
   Genes: SLC7A6
   Evidence: PMID 14770309, 14770310 Closed in the default model.

652. MAR05972
   alanine [cytosol] + citrulline [extracellular] => alanine [extracellular] + citrulline [cytosol]
   Genes: SLC7A9 and SLC7A6 and SLC3A1
   Evidence: PMID 14770309, 14770310 Closed in the default model.

653. MAR06372
   alanine [extracellular] + H+ [extracellular] => alanine [cytosol] + H+ [cytosol]
   Genes: SLC36A1 or SLC36A4 or SLC36A3 or SLC36A2
   Evidence: PMID 12748860 Closed in the default model.

654. MAR05113
   alanine [cytosol] => alanine [mitochondria]
   Genes: SFXN1
   Evidence: PMID 30442778 Closed in the default model.

655. MAR04790
   alanine [cytosol] => alanine [peroxisome] Closed in the default model.

656. L-Alanine Reversible Transport via Proton Symport, Lysosomal
   alanine [lysosome] + H+ [lysosome] <=> alanine [cytosol] + H+ [cytosol]
   Genes: SLC36A1
   Evidence: PMID 11390972, 11959859

657. Transport of L-Cystine in Exchange of L-Alanine by B0, +At Transporter
   alanine [cytosol] + cystine [extracellular] => alanine [extracellular] + cystine [cytosol]
   Genes: SLC7A9 and SLC3A1
   Evidence: PMID 10958334, 19184091, 18195088, 11546643 Closed in the default model.

658. MAR09605
   alanine [extracellular] + H+ [cytosol] + Na+ [extracellular] => alanine [cytosol] + H+ [extracellular] + Na+ [cytosol]
   Genes: SLC38A5 Closed in the default model.

659. Transport of Alanine by Y+Lat1 Or Y+Lat2 with Symporter of H
   alanine [extracellular] + arginine [cytosol] + H+ [extracellular] => alanine [cytosol] + arginine [extracellular] + H+ [cytosol]
   Genes: (SLC7A6 and SLC3A2) or (SLC7A7 and SLC3A2)
   Evidence: PMID 11546643, 18195088

660. MAR05068
   arginine [extracellular] => arginine [cytosol]
   Genes: SLC7A2 or SLC38A4 or SLC7A1 or SLC7A3
   Evidence: PMID 17466261, 7718542, 10049700, 10072483, 10391915, 10574970, 11004451, 11311135, 11389679, 11557028, 11564694, 11742812, 11827462, 12117417, 12824232, 14574404, 14770310, 7690540, 9751058, 9759917, 12883891, 16288981, 1904693, 4424190, 6432599, 9868191, 15465786, 16082501 Closed in the default model.

661. MAR05578
   arginine [cytosol] + lysine [extracellular] => arginine [extracellular] + lysine [cytosol]
   Genes: SLC7A6 or SLC7A5 or SLC3A2
   Evidence: PMID 14770309, 14770310 Closed in the default model.

662. MAR05923
   arginine [extracellular] + glycine [cytosol] => arginine [cytosol] + glycine [extracellular]
   Genes: SLC7A9 and SLC7A6 and SLC3A1
   Evidence: PMID 14770309, 14770310 Closed in the default model.

663. MAR05582
   arginine [cytosol] + ornithine [extracellular] => arginine [extracellular] + ornithine [cytosol]
   Genes: SLC7A6 or SLC7A5
   Evidence: PMID 14770309, 14770310 Closed in the default model.

664. MAR05925
   arginine [extracellular] + glutamine [cytosol] => arginine [cytosol] + glutamine [extracellular]
   Genes: SLC7A9 and SLC7A6 and SLC3A1
   Evidence: PMID 14770309, 14770310 Closed in the default model.

665. MAR05583
   arginine [cytosol] + histidine [extracellular] => arginine [extracellular] + histidine [cytosol]
   Genes: SLC7A6 or SLC7A5
   Evidence: PMID 14770309, 14770310 Closed in the default model.

666. MAR05926
   arginine [extracellular] + serine [cytosol] => arginine [cytosol] + serine [extracellular]
   Genes: SLC7A9 and SLC7A6 and SLC3A1
   Evidence: PMID 14770309, 14770310 Closed in the default model.

667. MAR05584
   arginine [cytosol] + citrulline [extracellular] => arginine [extracellular] + citrulline [cytosol]
   Genes: SLC7A6 or SLC7A5
   Evidence: PMID 14770309, 14770310 Closed in the default model.

668. MAR05927
   arginine [extracellular] + methionine [cytosol] => arginine [cytosol] + methionine [extracellular]
   Genes: SLC7A9 and SLC7A6 and SLC3A1
   Evidence: PMID 14770309, 14770310 Closed in the default model.

669. MAR05828
   arginine [cytosol] + glycine [extracellular] + Na+ [extracellular] => arginine [extracellular] + glycine [cytosol] + Na+ [cytosol]
   Genes: SLC7A6
   Evidence: PMID 14770309, 14770310 Closed in the default model.

670. MAR05928
   arginine [extracellular] + tryptophan [cytosol] => arginine [cytosol] + tryptophan [extracellular]
   Genes: SLC7A9 and SLC7A6 and SLC3A1
   Evidence: PMID 14770309, 14770310 Closed in the default model.

671. MAR05838
   arginine [cytosol] + glutamine [extracellular] + Na+ [extracellular] => arginine [extracellular] + glutamine [cytosol] + Na+ [cytosol]
   Genes: SLC7A6
   Evidence: PMID 14770309, 14770310 Closed in the default model.

672. MAR05929
   arginine [extracellular] + phenylalanine [cytosol] => arginine [cytosol] + phenylalanine [extracellular]
   Genes: SLC7A9 and SLC7A6 and SLC3A1
   Evidence: PMID 14770309, 14770310 Closed in the default model.

673. MAR05843
   arginine [cytosol] + Na+ [extracellular] + serine [extracellular] => arginine [extracellular] + Na+ [cytosol] + serine [cytosol]
   Genes: SLC7A6
   Evidence: PMID 14770309, 14770310 Closed in the default model.

674. MAR05930
   arginine [extracellular] + tyrosine [cytosol] => arginine [cytosol] + tyrosine [extracellular]
   Genes: SLC7A9 and SLC7A6 and SLC3A1
   Evidence: PMID 14770309, 14770310 Closed in the default model.

675. MAR05848
   arginine [cytosol] + methionine [extracellular] + Na+ [extracellular] => arginine [extracellular] + methionine [cytosol] + Na+ [cytosol]
   Genes: SLC7A6
   Evidence: PMID 14770309, 14770310 Closed in the default model.

676. MAR05931
   arginine [extracellular] + cysteine [cytosol] => arginine [cytosol] + cysteine [extracellular]
   Genes: SLC7A9 and SLC7A6 and SLC3A1
   Evidence: PMID 14770309, 14770310 Closed in the default model.

677. MAR05853
   arginine [cytosol] + Na+ [extracellular] + tryptophan [extracellular] => arginine [extracellular] + Na+ [cytosol] + tryptophan [cytosol]
   Genes: SLC7A6
   Evidence: PMID 14770309, 14770310 Closed in the default model.

678. MAR05932
   arginine [extracellular] + leucine [cytosol] => arginine [cytosol] + leucine [extracellular]
   Genes: SLC7A9 and SLC7A6 and SLC3A1
   Evidence: PMID 14770309, 14770310 Closed in the default model.

679. MAR05858
   arginine [cytosol] + Na+ [extracellular] + phenylalanine [extracellular] => arginine [extracellular] + Na+ [cytosol] + phenylalanine [cytosol]
   Genes: SLC7A6
   Evidence: PMID 14770309, 14770310 Closed in the default model.

680. MAR05933
   arginine [extracellular] + proline [cytosol] => arginine [cytosol] + proline [extracellular]
   Genes: SLC7A9 and SLC7A6 and SLC3A1
   Evidence: PMID 14770309, 14770310 Closed in the default model.

681. MAR05863
   arginine [cytosol] + Na+ [extracellular] + tyrosine [extracellular] => arginine [extracellular] + Na+ [cytosol] + tyrosine [cytosol]
   Genes: SLC7A6
   Evidence: PMID 14770309, 14770310 Closed in the default model.

682. MAR05934
   arginine [extracellular] + asparagine [cytosol] => arginine [cytosol] + asparagine [extracellular]
   Genes: SLC7A9 and SLC7A6 and SLC3A1
   Evidence: PMID 14770309, 14770310 Closed in the default model.

683. MAR05868
   arginine [cytosol] + cysteine [extracellular] + Na+ [extracellular] => arginine [extracellular] + cysteine [cytosol] + Na+ [cytosol]
   Genes: SLC7A6
   Evidence: PMID 14770309, 14770310 Closed in the default model.

684. MAR05935
   arginine [extracellular] + valine [cytosol] => arginine [cytosol] + valine [extracellular]
   Genes: SLC7A9 and SLC7A6 and SLC3A1
   Evidence: PMID 14770309, 14770310 Closed in the default model.

685. MAR05873
   arginine [cytosol] + leucine [extracellular] + Na+ [extracellular] => arginine [extracellular] + leucine [cytosol] + Na+ [cytosol]
   Genes: SLC7A6 or SLC7A7 or SLC3A2
   Evidence: PMID 14770309, 14770310 Closed in the default model.

686. MAR05936
   arginine [extracellular] + threonine [cytosol] => arginine [cytosol] + threonine [extracellular]
   Genes: SLC7A9 and SLC7A6 and SLC3A1
   Evidence: PMID 14770309, 14770310 Closed in the default model.

687. MAR05878
   arginine [cytosol] + Na+ [extracellular] + proline [extracellular] => arginine [extracellular] + Na+ [cytosol] + proline [cytosol]
   Genes: SLC7A6
   Evidence: PMID 14770309, 14770310 Closed in the default model.

688. MAR05937
   arginine [extracellular] + homoserine [cytosol] => arginine [cytosol] + homoserine [extracellular]
   Genes: SLC7A9 and SLC7A6 and SLC3A1
   Evidence: PMID 14770309, 14770310 Closed in the default model.

689. MAR05883
   arginine [cytosol] + asparagine [extracellular] + Na+ [extracellular] => arginine [extracellular] + asparagine [cytosol] + Na+ [cytosol]
   Genes: SLC7A6
   Evidence: PMID 14770309, 14770310 Closed in the default model.

690. MAR05938
   arginine [extracellular] + isoleucine [cytosol] => arginine [cytosol] + isoleucine [extracellular]
   Genes: SLC7A9 and SLC7A6 and SLC3A1
   Evidence: PMID 14770309, 14770310 Closed in the default model.

691. MAR05888
   arginine [cytosol] + Na+ [extracellular] + valine [extracellular] => arginine [extracellular] + Na+ [cytosol] + valine [cytosol]
   Genes: SLC7A6
   Evidence: PMID 14770309, 14770310 Closed in the default model.

692. MAR08629
   arginine [extracellular] + Na+ [extracellular] => arginine [cytosol] + Na+ [cytosol]
   Genes: SLC6A14 Closed in the default model.

693. MAR05893
   arginine [cytosol] + Na+ [extracellular] + threonine [extracellular] => arginine [extracellular] + Na+ [cytosol] + threonine [cytosol]
   Genes: SLC7A6
   Evidence: PMID 14770309, 14770310 Closed in the default model.

694. MAR09592
   arginine [extracellular] + chloride [extracellular] + 2 Na+ [extracellular] => arginine [cytosol] + chloride [cytosol] + 2 Na+ [cytosol]
   Genes: SLC6A9 or SLC6A14 Closed in the default model.

695. MAR05898
   arginine [cytosol] + homoserine [extracellular] + Na+ [extracellular] => arginine [extracellular] + homoserine [cytosol] + Na+ [cytosol]
   Genes: SLC7A6
   Evidence: PMID 14770309, 14770310 Closed in the default model.

696. Arginine Transport by B0At3
   arginine [extracellular] + chloride [extracellular] + Na+ [extracellular] => arginine [cytosol] + chloride [cytosol] + Na+ [cytosol]
   Genes: CLTRN and SLC6A18 Closed in the default model.

697. MAR05903
   arginine [cytosol] + isoleucine [extracellular] + Na+ [extracellular] => arginine [extracellular] + isoleucine [cytosol] + Na+ [cytosol]
   Genes: SLC7A6
   Evidence: PMID 14770309, 14770310 Closed in the default model.

698. Putrescine Export via Putrescine/Arginine Exchanger, EC 3.6.3.44
   arginine [extracellular] + putrescine [cytosol] => arginine [cytosol] + putrescine [extracellular]
   Genes: SLC7A7 and SLC3A2

699. MAR06299
   arginine [cytosol] + lysine [mitochondria] + H+ [inner mitochondria] => arginine [mitochondria] + H+ [mitochondria] + lysine [cytosol]
   Genes: SLC25A2
   Evidence: PMID 14598172 Closed in the default model.

700. MAR06300
   arginine [mitochondria] + lysine [cytosol] + H+ [inner mitochondria] => arginine [cytosol] + H+ [mitochondria] + lysine [mitochondria]
   Genes: SLC25A2
   Evidence: PMID 14598172 Closed in the default model.

701. MAR06308
   arginine [cytosol] + ornithine [mitochondria] + H+ [inner mitochondria] => arginine [mitochondria] + H+ [mitochondria] + ornithine [cytosol]
   Genes: SLC25A15 or SLC25A2
   Evidence: PMID 14598172 Closed in the default model.

702. MAR06307
   arginine [mitochondria] + ornithine [cytosol] + H+ [inner mitochondria] => arginine [cytosol] + H+ [mitochondria] + ornithine [mitochondria]
   Genes: SLC25A15 or SLC25A2
   Evidence: PMID 14598172

703. MAR06310
   arginine [cytosol] + histidine [mitochondria] + H+ [inner mitochondria] => arginine [mitochondria] + H+ [mitochondria] + histidine [cytosol]
   Genes: SLC25A2
   Evidence: PMID 14598172 Closed in the default model.

704. MAR06309
   arginine [mitochondria] + H+ [cytosol] + histidine [cytosol] => arginine [cytosol] + H+ [mitochondria] + histidine [mitochondria]
   Genes: SLC25A2
   Evidence: PMID 14598172 Closed in the default model.

705. MAR06312
   arginine [cytosol] + citrulline [mitochondria] + H+ [inner mitochondria] => arginine [mitochondria] + citrulline [cytosol] + H+ [mitochondria]
   Genes: SLC25A2
   Evidence: PMID 14598172 Closed in the default model.

706. MAR06311
   arginine [mitochondria] + citrulline [cytosol] + H+ [cytosol] => arginine [cytosol] + citrulline [mitochondria] + H+ [mitochondria]
   Genes: SLC25A2
   Evidence: PMID 14598172 Closed in the default model.

707. MAR06323
   arginine [cytosol] + H+ [inner mitochondria] => arginine [mitochondria] + H+ [mitochondria]
   Genes: SLC25A15 or SLC25A2
   Evidence: PMID 14598172, 18406340

708. MAR06324
   arginine [mitochondria] + H+ [cytosol] => arginine [cytosol] + H+ [mitochondria]
   Genes: SLC25A15 or SLC25A2
   Evidence: PMID 14598172, 8132483 Closed in the default model.

709. Arginine Mitochondrial Transport via Ornithine Carrier, EC 4.3.2.1
   arginine [cytosol] + H+ [mitochondria] => arginine [mitochondria] + H+ [cytosol]
   Genes: SLC25A15 or SLC25A2
   Evidence: PMID 14598172 Closed in the default model.

710. Transport of Glutamine by Y+Lat1 Or Y+Lat2 with Symporter of H
   arginine [cytosol] + glutamine [extracellular] + H+ [extracellular] => arginine [extracellular] + glutamine [cytosol] + H+ [cytosol]
   Genes: (SLC7A6 and SLC3A2) or (SLC7A7 and SLC3A2)
   Evidence: PMID 11546643, 18195088

711. Transport by Y+Lat-2 into Extracellular Space
   arginine [extracellular] + N1-acetylspermidine [cytosol] => arginine [cytosol] + N1-acetylspermidine [extracellular]
   Genes: SLC7A6 and SLC3A2
   Evidence: PMID 18660501

712. Transport of L-Histidine by Y+Lat1 Or Y+Lat2 Transporters
   arginine [cytosol] + histidine [extracellular] + Na+ [extracellular] => arginine [extracellular] + histidine [cytosol] + Na+ [cytosol]
   Genes: (SLC7A6 and SLC3A2) or (SLC7A7 and SLC3A2)
   Evidence: PMID 11546643, 18195088

713. MAR05070
   histidine [cytosol] => histidine [extracellular]
   Genes: (SLC7A8 and SLC3A2) or SLC7A2 or SLC7A5 or SLC36A1 or SLC7A1 or SLC43A1 or SLC7A7 or SLC7A3 or SLC43A2
   Evidence: PMID 14770310, 11004451, 15465786, 16082501, 17466261, 7718542, 10049700, 10072483, 10391915, 10574970, 11311135, 11389679, 11557028, 11564694, 11742812, 11827462, 12117417, 12824232, 14574404, 7690540, 9751058, 9759917, 12883891, 16288981, 1904693, 4424190, 6432599, 9868191 Closed in the default model.

714. MAR05333
   histidine [extracellular] + Na+ [extracellular] => histidine [cytosol] + Na+ [cytosol]
   Genes: SLC38A2 or SLC38A4 or SLC6A14
   Evidence: PMID 10823827, 12845534 Closed in the default model.

715. MAR05580
   histidine [cytosol] + lysine [extracellular] => histidine [extracellular] + lysine [cytosol]
   Genes: SLC7A6 or SLC7A5
   Evidence: PMID 14770309, 14770310 Closed in the default model.

716. MAR05335
   H+ [cytosol] + histidine [extracellular] + 2 Na+ [extracellular] => H+ [extracellular] + histidine [cytosol] + 2 Na+ [cytosol]
   Genes: SLC38A3 Closed in the default model.

717. MAR05585
   histidine [cytosol] + ornithine [extracellular] <=> histidine [extracellular] + ornithine [cytosol]
   Genes: SLC7A6 or SLC7A5
   Evidence: PMID 14770309, 14770310

718. MAR05586
   citrulline [cytosol] + histidine [extracellular] => citrulline [extracellular] + histidine [cytosol]
   Genes: SLC7A6 or SLC7A5
   Evidence: PMID 14770309, 14770310 Closed in the default model.

719. MAR04995
   citrulline [extracellular] + H+ [extracellular] + ornithine [cytosol] => citrulline [cytosol] + H+ [cytosol] + ornithine [extracellular]
   Evidence: PMID 14770309, 14770310 Closed in the default model.

720. MAR04849
   citrulline [cytosol] => citrulline [extracellular]
   Genes: SLC7A2
   Evidence: PMID 14770310, 11004451, 15465786, 16082501, 17466261, 7718542, 10049700, 10072483, 10391915, 10574970, 11311135, 11389679, 11557028, 11564694, 11742812, 11827462, 12117417, 12824232, 14574404, 7690540, 9751058, 9759917, 12883891, 16288981, 1904693, 4424190, 6432599, 9868191 Closed in the default model.

721. MAR05971
   citrulline [extracellular] + glycine [cytosol] => citrulline [cytosol] + glycine [extracellular]
   Genes: SLC7A9 and SLC7A6 and SLC3A1
   Evidence: PMID 14770309, 14770310 Closed in the default model.

722. MAR05581
   citrulline [cytosol] + lysine [extracellular] => citrulline [extracellular] + lysine [cytosol]
   Genes: SLC7A6 or SLC7A5
   Evidence: PMID 14770309, 14770310 Closed in the default model.

723. MAR05973
   citrulline [extracellular] + glutamine [cytosol] => citrulline [cytosol] + glutamine [extracellular]
   Genes: SLC7A9 and SLC7A6 and SLC3A1
   Evidence: PMID 14770309, 14770310 Closed in the default model.

724. MAR05831
   citrulline [cytosol] + glycine [extracellular] + Na+ [extracellular] => citrulline [extracellular] + glycine [cytosol] + Na+ [cytosol]
   Genes: SLC7A6
   Evidence: PMID 14770309, 14770310 Closed in the default model.

725. MAR05974
   citrulline [extracellular] + serine [cytosol] => citrulline [cytosol] + serine [extracellular]
   Genes: SLC7A9 and SLC7A6 and SLC3A1
   Evidence: PMID 14770309, 14770310 Closed in the default model.

726. MAR05841
   citrulline [cytosol] + glutamine [extracellular] + Na+ [extracellular] => citrulline [extracellular] + glutamine [cytosol] + Na+ [cytosol]
   Genes: SLC7A6
   Evidence: PMID 14770309, 14770310 Closed in the default model.

727. MAR05975
   citrulline [extracellular] + methionine [cytosol] => citrulline [cytosol] + methionine [extracellular]
   Genes: SLC7A9 and SLC7A6 and SLC3A1
   Evidence: PMID 14770309, 14770310 Closed in the default model.

728. MAR05846
   citrulline [cytosol] + Na+ [extracellular] + serine [extracellular] => citrulline [extracellular] + Na+ [cytosol] + serine [cytosol]
   Genes: SLC7A6
   Evidence: PMID 14770309, 14770310 Closed in the default model.

729. MAR05976
   citrulline [extracellular] + tryptophan [cytosol] => citrulline [cytosol] + tryptophan [extracellular]
   Genes: SLC7A9 and SLC7A6 and SLC3A1
   Evidence: PMID 14770309, 14770310 Closed in the default model.

730. MAR05851
   citrulline [cytosol] + methionine [extracellular] + Na+ [extracellular] => citrulline [extracellular] + methionine [cytosol] + Na+ [cytosol]
   Genes: SLC7A6
   Evidence: PMID 14770309, 14770310 Closed in the default model.

731. MAR05977
   citrulline [extracellular] + phenylalanine [cytosol] => citrulline [cytosol] + phenylalanine [extracellular]
   Genes: SLC7A9 and SLC7A6 and SLC3A1
   Evidence: PMID 14770309, 14770310 Closed in the default model.

732. MAR05856
   citrulline [cytosol] + Na+ [extracellular] + tryptophan [extracellular] => citrulline [extracellular] + Na+ [cytosol] + tryptophan [cytosol]
   Genes: SLC7A6
   Evidence: PMID 14770309, 14770310 Closed in the default model.

733. MAR05978
   citrulline [extracellular] + tyrosine [cytosol] => citrulline [cytosol] + tyrosine [extracellular]
   Genes: SLC7A9 and SLC7A6 and SLC3A1
   Evidence: PMID 14770309, 14770310 Closed in the default model.

734. MAR05861
   citrulline [cytosol] + Na+ [extracellular] + phenylalanine [extracellular] => citrulline [extracellular] + Na+ [cytosol] + phenylalanine [cytosol]
   Genes: SLC7A6
   Evidence: PMID 14770309, 14770310 Closed in the default model.

735. MAR05979
   citrulline [extracellular] + cysteine [cytosol] => citrulline [cytosol] + cysteine [extracellular]
   Genes: SLC7A9 and SLC7A6 and SLC3A1
   Evidence: PMID 14770309, 14770310 Closed in the default model.

736. MAR05866
   citrulline [cytosol] + Na+ [extracellular] + tyrosine [extracellular] => citrulline [extracellular] + Na+ [cytosol] + tyrosine [cytosol]
   Genes: SLC7A6
   Evidence: PMID 14770309, 14770310 Closed in the default model.

737. MAR05980
   citrulline [extracellular] + leucine [cytosol] => citrulline [cytosol] + leucine [extracellular]
   Genes: SLC7A9 and SLC7A6 and SLC3A1
   Evidence: PMID 14770309, 14770310 Closed in the default model.

738. MAR05871
   citrulline [cytosol] + cysteine [extracellular] + Na+ [extracellular] => citrulline [extracellular] + cysteine [cytosol] + Na+ [cytosol]
   Genes: SLC7A6
   Evidence: PMID 14770309, 14770310 Closed in the default model.

739. MAR05981
   citrulline [extracellular] + proline [cytosol] => citrulline [cytosol] + proline [extracellular]
   Genes: SLC7A9 and SLC7A6 and SLC3A1
   Evidence: PMID 14770309, 14770310 Closed in the default model.

740. MAR05876
   citrulline [cytosol] + leucine [extracellular] + Na+ [extracellular] => citrulline [extracellular] + leucine [cytosol] + Na+ [cytosol]
   Genes: SLC7A6
   Evidence: PMID 14770309, 14770310

741. MAR05982
   asparagine [cytosol] + citrulline [extracellular] => asparagine [extracellular] + citrulline [cytosol]
   Genes: SLC7A9 and SLC7A6 and SLC3A1
   Evidence: PMID 14770309, 14770310 Closed in the default model.

742. MAR05088
   asparagine [extracellular] => asparagine [cytosol]
   Genes: (SLC7A8 and SLC3A2) or SLC7A2 or SLC7A5 or SLC36A1 or SLC7A1 or SLC43A1 or SLC7A7 or SLC7A3 or SLC43A2
   Evidence: PMID 12930836, 16288981, 911815, 10049700, 10574970, 11389679, 11557028, 11564694, 12824232, 14574404 Closed in the default model.

743. MAR05468
   asparagine [cytosol] + glycine [extracellular] <=> asparagine [extracellular] + glycine [cytosol]
   Genes: SLC7A5
   Evidence: PMID 14770309, 14770310

744. MAR05311
   asparagine [extracellular] + Na+ [extracellular] => asparagine [cytosol] + Na+ [cytosol]
   Genes: SLC6A15 or SLC38A1 or SLC38A2 or SLC38A4 or SLC6A14
   Evidence: PMID 12845534, 10823827, 11452978, 15632147 Closed in the default model.

745. MAR05495
   asparagine [cytosol] + glutamine [extracellular] <=> asparagine [extracellular] + glutamine [cytosol]
   Genes: SLC7A5
   Evidence: PMID 14770309, 14770310

746. MAR05313
   asparagine [extracellular] + H+ [cytosol] + 2 Na+ [extracellular] => asparagine [cytosol] + H+ [extracellular] + 2 Na+ [cytosol]
   Genes: SLC38A5 or SLC38A3 Closed in the default model.

747. MAR05507
   asparagine [cytosol] + serine [extracellular] <=> asparagine [extracellular] + serine [cytosol]
   Genes: SLC7A5
   Evidence: PMID 14770309, 14770310

748. MAR05518
   asparagine [cytosol] + methionine [extracellular] <=> asparagine [extracellular] + methionine [cytosol]
   Genes: SLC7A5
   Evidence: PMID 14770309, 14770310

749. MAR05545
   asparagine [cytosol] + tyrosine [extracellular] <=> asparagine [extracellular] + tyrosine [cytosol]
   Genes: SLC7A5
   Evidence: PMID 14770309, 14770310

750. MAR05552
   asparagine [cytosol] + cysteine [extracellular] <=> asparagine [extracellular] + cysteine [cytosol]
   Genes: SLC7A5
   Evidence: PMID 14770309, 14770310

751. MAR05558
   asparagine [cytosol] + leucine [extracellular] <=> asparagine [extracellular] + leucine [cytosol]
   Genes: SLC7A5
   Evidence: PMID 14770309, 14770310

752. MAR05563
   asparagine [cytosol] + proline [extracellular] <=> asparagine [extracellular] + proline [cytosol]
   Genes: SLC7A5
   Evidence: PMID 14770309, 14770310

753. MAR05568
   asparagine [cytosol] + valine [extracellular] <=> asparagine [extracellular] + valine [cytosol]
   Genes: SLC7A5
   Evidence: PMID 14770309, 14770310

754. MAR05569
   asparagine [cytosol] + threonine [extracellular] <=> asparagine [extracellular] + threonine [cytosol]
   Genes: SLC7A5
   Evidence: PMID 14770309, 14770310

755. MAR05570
   asparagine [cytosol] + homoserine [extracellular] <=> asparagine [extracellular] + homoserine [cytosol]
   Genes: SLC7A5
   Evidence: PMID 14770309, 14770310

756. MAR05571
   asparagine [cytosol] + isoleucine [extracellular] <=> asparagine [extracellular] + isoleucine [cytosol]
   Genes: SLC7A5
   Evidence: PMID 14770309, 14770310

757. MAR05752
   asparagine [extracellular] + glycine [cytosol] + Na+ [extracellular] => asparagine [cytosol] + glycine [extracellular] + Na+ [cytosol]
   Genes: SLC7A6
   Evidence: PMID 14770309, 14770310 Closed in the default model.

758. MAR05528
   asparagine [cytosol] + tryptophan [extracellular] => asparagine [extracellular] + tryptophan [cytosol]
   Genes: SLC7A5 or ABCA1
   Evidence: PMID 14770309, 14770310 Closed in the default model.

759. MAR05754
   asparagine [extracellular] + glutamine [cytosol] + Na+ [extracellular] => asparagine [cytosol] + glutamine [extracellular] + Na+ [cytosol]
   Genes: SLC7A6 or SLC1A5
   Evidence: PMID 14770309, 14770310 Closed in the default model.

760. MAR05537
   asparagine [cytosol] + phenylalanine [extracellular] => asparagine [extracellular] + phenylalanine [cytosol]
   Genes: SLC7A5 or ABCA1
   Evidence: PMID 14770309, 14770310 Closed in the default model.

761. MAR05755
   asparagine [extracellular] + Na+ [extracellular] + serine [cytosol] => asparagine [cytosol] + Na+ [cytosol] + serine [extracellular]
   Genes: SLC7A6 or SLC1A5
   Evidence: PMID 14770309, 14770310 Closed in the default model.

762. MAR05597
   asparagine [cytosol] + glycine [extracellular] + Na+ [extracellular] => asparagine [extracellular] + glycine [cytosol] + Na+ [cytosol]
   Genes: SLC7A6 or SLC7A5
   Evidence: PMID 14770309, 14770310 Closed in the default model.

763. MAR05756
   asparagine [extracellular] + methionine [cytosol] + Na+ [extracellular] => asparagine [cytosol] + methionine [extracellular] + Na+ [cytosol]
   Genes: SLC7A6
   Evidence: PMID 14770309, 14770310 Closed in the default model.

764. MAR05627
   asparagine [cytosol] + glutamine [extracellular] + Na+ [extracellular] => asparagine [extracellular] + glutamine [cytosol] + Na+ [cytosol]
   Genes: SLC7A6 or SLC1A5
   Evidence: PMID 14770309, 14770310 Closed in the default model.

765. MAR05757
   asparagine [extracellular] + Na+ [extracellular] + tryptophan [cytosol] => asparagine [cytosol] + Na+ [cytosol] + tryptophan [extracellular]
   Genes: SLC7A6
   Evidence: PMID 14770309, 14770310 Closed in the default model.

766. MAR05642
   asparagine [cytosol] + Na+ [extracellular] + serine [extracellular] => asparagine [extracellular] + Na+ [cytosol] + serine [cytosol]
   Genes: SLC7A6 or SLC1A5
   Evidence: PMID 14770309, 14770310 Closed in the default model.

767. MAR05758
   asparagine [extracellular] + Na+ [extracellular] + phenylalanine [cytosol] => asparagine [cytosol] + Na+ [cytosol] + phenylalanine [extracellular]
   Genes: SLC7A6
   Evidence: PMID 14770309, 14770310 Closed in the default model.

768. MAR05657
   asparagine [cytosol] + methionine [extracellular] + Na+ [extracellular] => asparagine [extracellular] + methionine [cytosol] + Na+ [cytosol]
   Genes: SLC7A6 or SLC7A5
   Evidence: PMID 14770309, 14770310 Closed in the default model.

769. MAR05759
   asparagine [extracellular] + Na+ [extracellular] + tyrosine [cytosol] => asparagine [cytosol] + Na+ [cytosol] + tyrosine [extracellular]
   Genes: SLC7A6
   Evidence: PMID 14770309, 14770310 Closed in the default model.

770. MAR05672
   asparagine [cytosol] + Na+ [extracellular] + tryptophan [extracellular] => asparagine [extracellular] + Na+ [cytosol] + tryptophan [cytosol]
   Genes: SLC7A6 or SLC7A5
   Evidence: PMID 14770309, 14770310 Closed in the default model.

771. MAR05760
   asparagine [extracellular] + cysteine [cytosol] + Na+ [extracellular] => asparagine [cytosol] + cysteine [extracellular] + Na+ [cytosol]
   Genes: SLC7A6 or SLC1A5
   Evidence: PMID 14770309, 14770310 Closed in the default model.

772. MAR05687
   asparagine [cytosol] + Na+ [extracellular] + phenylalanine [extracellular] => asparagine [extracellular] + Na+ [cytosol] + phenylalanine [cytosol]
   Genes: SLC7A6
   Evidence: PMID 14770309, 14770310 Closed in the default model.

773. MAR05761
   asparagine [extracellular] + leucine [cytosol] + Na+ [extracellular] => asparagine [cytosol] + leucine [extracellular] + Na+ [cytosol]
   Genes: SLC7A6
   Evidence: PMID 14770309, 14770310 Closed in the default model.

774. MAR05702
   asparagine [cytosol] + Na+ [extracellular] + tyrosine [extracellular] => asparagine [extracellular] + Na+ [cytosol] + tyrosine [cytosol]
   Genes: SLC7A6
   Evidence: PMID 14770309, 14770310 Closed in the default model.

775. MAR05762
   asparagine [extracellular] + Na+ [extracellular] + proline [cytosol] => asparagine [cytosol] + Na+ [cytosol] + proline [extracellular]
   Genes: SLC7A6
   Evidence: PMID 14770309, 14770310 Closed in the default model.

776. MAR05717
   asparagine [cytosol] + cysteine [extracellular] + Na+ [extracellular] => asparagine [extracellular] + cysteine [cytosol] + Na+ [cytosol]
   Genes: SLC7A6 or SLC1A5 or SLC1A4
   Evidence: PMID 14770309, 14770310 Closed in the default model.

777. MAR05763
   asparagine [extracellular] + Na+ [extracellular] + valine [cytosol] => asparagine [cytosol] + Na+ [cytosol] + valine [extracellular]
   Genes: SLC7A6
   Evidence: PMID 14770309, 14770310 Closed in the default model.

778. MAR05732
   asparagine [cytosol] + leucine [extracellular] + Na+ [extracellular] => asparagine [extracellular] + leucine [cytosol] + Na+ [cytosol]
   Genes: SLC7A6
   Evidence: PMID 14770309, 14770310 Closed in the default model.

779. MAR05764
   asparagine [extracellular] + Na+ [extracellular] + threonine [cytosol] => asparagine [cytosol] + Na+ [cytosol] + threonine [extracellular]
   Genes: SLC7A6 or SLC1A5
   Evidence: PMID 14770309, 14770310 Closed in the default model.

780. MAR05747
   asparagine [cytosol] + Na+ [extracellular] + proline [extracellular] => asparagine [extracellular] + Na+ [cytosol] + proline [cytosol]
   Genes: SLC7A6
   Evidence: PMID 14770309, 14770310 Closed in the default model.

781. MAR05765
   asparagine [extracellular] + homoserine [cytosol] + Na+ [extracellular] => asparagine [cytosol] + homoserine [extracellular] + Na+ [cytosol]
   Genes: SLC7A6
   Evidence: PMID 14770309, 14770310 Closed in the default model.

782. MAR05778
   asparagine [cytosol] + Na+ [extracellular] + valine [extracellular] => asparagine [extracellular] + Na+ [cytosol] + valine [cytosol]
   Genes: SLC7A6
   Evidence: PMID 14770309, 14770310 Closed in the default model.

783. MAR05766
   asparagine [extracellular] + isoleucine [cytosol] + Na+ [extracellular] => asparagine [cytosol] + isoleucine [extracellular] + Na+ [cytosol]
   Genes: SLC7A6
   Evidence: PMID 14770309, 14770310 Closed in the default model.

784. MAR05793
   asparagine [cytosol] + Na+ [extracellular] + threonine [extracellular] => asparagine [extracellular] + Na+ [cytosol] + threonine [cytosol]
   Genes: SLC7A6 or SLC1A5
   Evidence: PMID 14770309, 14770310 Closed in the default model.

785. MAR05882
   asparagine [extracellular] + lysine [cytosol] + Na+ [extracellular] => asparagine [cytosol] + lysine [extracellular] + Na+ [cytosol]
   Genes: SLC7A6
   Evidence: PMID 14770309, 14770310 Closed in the default model.

786. MAR05808
   asparagine [cytosol] + homoserine [extracellular] + Na+ [extracellular] => asparagine [extracellular] + homoserine [cytosol] + Na+ [cytosol]
   Genes: SLC7A6
   Evidence: PMID 14770309, 14770310 Closed in the default model.

787. MAR05884
   asparagine [extracellular] + Na+ [extracellular] + ornithine [cytosol] => asparagine [cytosol] + Na+ [cytosol] + ornithine [extracellular]
   Genes: SLC7A6
   Evidence: PMID 14770309, 14770310 Closed in the default model.

788. MAR05823
   asparagine [cytosol] + isoleucine [extracellular] + Na+ [extracellular] => asparagine [extracellular] + isoleucine [cytosol] + Na+ [cytosol]
   Genes: SLC7A6
   Evidence: PMID 14770309, 14770310 Closed in the default model.

789. MAR05885
   asparagine [extracellular] + histidine [cytosol] + Na+ [extracellular] => asparagine [cytosol] + histidine [extracellular] + Na+ [cytosol]
   Genes: SLC7A6
   Evidence: PMID 14770309, 14770310 Closed in the default model.

790. MAR05918
   asparagine [cytosol] + lysine [extracellular] => asparagine [extracellular] + lysine [cytosol]
   Genes: SLC7A9 and SLC7A6 and SLC3A1
   Evidence: PMID 14770309, 14770310 Closed in the default model.

791. MAR05886
   asparagine [extracellular] + citrulline [cytosol] + Na+ [extracellular] => asparagine [cytosol] + citrulline [extracellular] + Na+ [cytosol]
   Genes: SLC7A6
   Evidence: PMID 14770309, 14770310 Closed in the default model.

792. MAR05950
   asparagine [cytosol] + ornithine [extracellular] => asparagine [extracellular] + ornithine [cytosol]
   Genes: SLC7A9 and SLC7A6 and SLC3A1
   Evidence: PMID 14770309, 14770310 Closed in the default model.

793. MAR06382
   asparagine [extracellular] + H+ [cytosol] + Na+ [extracellular] => asparagine [cytosol] + H+ [extracellular] + Na+ [cytosol]
   Genes: SLC38A5 or SLC38A1 or SLC38A2 or SLC38A4 or SLC6A14
   Evidence: PMID 12845534 Closed in the default model.

794. MAR05966
   asparagine [cytosol] + histidine [extracellular] => asparagine [extracellular] + histidine [cytosol]
   Genes: SLC7A9 and SLC7A6 and SLC3A1
   Evidence: PMID 14770309, 14770310 Closed in the default model.

795. Transport of L-Asparagine by Atb0 Transporter
   asparagine [extracellular] + chloride [extracellular] + 2 Na+ [extracellular] => asparagine [cytosol] + chloride [cytosol] + 2 Na+ [cytosol]
   Genes: SLC6A14
   Evidence: PMID 18195088 Closed in the default model.

796. MAR05096
   asparagine [cytosol] => asparagine [mitochondria]
   Evidence: PMID 11452978 Closed in the default model.

797. Asparagine Transport by B0At3
   asparagine [extracellular] + chloride [extracellular] + Na+ [extracellular] => asparagine [cytosol] + chloride [cytosol] + Na+ [cytosol]
   Genes: CLTRN and SLC6A18 Closed in the default model.

798. MAR05830
   glycine [extracellular] + histidine [cytosol] + Na+ [extracellular] => glycine [cytosol] + histidine [extracellular] + Na+ [cytosol]
   Genes: SLC7A6
   Evidence: PMID 14770309, 14770310 Closed in the default model.

799. MAR05459
   glutamine [cytosol] + glycine [extracellular] <=> glutamine [extracellular] + glycine [cytosol]
   Genes: SLC7A5
   Evidence: PMID 14770309, 14770310

800. MAR05308
   glutamine [extracellular] + Na+ [extracellular] => glutamine [cytosol] + Na+ [cytosol]
   Genes: SLC6A15 or SLC1A5 or SLC38A1 or SLC38A2 or SLC38A4 or SLC6A19 or SLC6A14
   Evidence: PMID 12845534, 10823827, 11452978, 15632147 Closed in the default model.

801. MAR05078
   glutamine [cytosol] => glutamine [extracellular]
   Genes: (SLC7A8 and SLC3A2) or SLC7A2 or SLC7A5 or SLC36A1 or SLC7A1 or SLC43A1 or SLC7A7 or SLC7A3 or SLC43A2
   Evidence: PMID 12930836, 16288981, 911815, 10049700, 10574970, 11389679, 11557028, 11564694, 12824232, 14574404 Closed in the default model.

802. MAR05310
   glutamine [extracellular] + H+ [cytosol] + 2 Na+ [extracellular] => glutamine [cytosol] + H+ [extracellular] + 2 Na+ [cytosol]
   Genes: SLC38A5 or SLC38A3 Closed in the default model.

803. MAR05487
   glutamine [cytosol] + serine [extracellular] <=> glutamine [extracellular] + serine [cytosol]
   Genes: SLC7A5 or SLC7A10 or SLC3A2
   Evidence: PMID 14770309, 14770310

804. MAR05488
   glutamine [cytosol] + methionine [extracellular] <=> glutamine [extracellular] + methionine [cytosol]
   Genes: SLC7A5
   Evidence: PMID 14770309, 14770310

805. MAR05489
   glutamine [cytosol] + tryptophan [extracellular] <=> glutamine [extracellular] + tryptophan [cytosol]
   Genes: SLC7A5
   Evidence: PMID 14770309, 14770310

806. MAR05490
   glutamine [cytosol] + phenylalanine [extracellular] <=> glutamine [extracellular] + phenylalanine [cytosol]
   Genes: SLC7A5
   Evidence: PMID 14770309, 14770310

807. MAR05491
   glutamine [cytosol] + tyrosine [extracellular] <=> glutamine [extracellular] + tyrosine [cytosol]
   Genes: SLC7A5
   Evidence: PMID 14770309, 14770310

Subsystem: Transport reactions